Cardiolipin Biosynthesis CL(8:0/17:0/a-17:0/i-17:0) (SMP0224109)

Organism: Homo sapiens
Category: Metabolite Pathway / Metabolic

Description:
Cardiolipin (CL) is an important component of the inner mitochondrial membrane where it constitutes about 20% of the total lipid composition. It is essential for the optimal function of numerous enzymes that are involved in mitochondrial energy metabolism (Wikipedia). Cardiolipin biosynthesis occurs mainly in the mitochondria, but there also exists an alternative synthesis route for CDP-diacylglycerol that takes place in the endoplasmic reticulum. This second route may supplement this pathway. All membrane-localized enzymes are coloured dark green in the image. First, dihydroxyacetone phosphate (or glycerone phosphate) from glycolysis is used by the cytosolic enzyme glycerol-3-phosphate dehydrogenase [NAD(+)] to synthesize sn-glycerol 3-phosphate. Second, the mitochondrial outer membrane enzyme glycerol-3-phosphate acyltransferase esterifies an acyl-group to the sn-1 position of sn-glycerol 3-phosphate to form 1-acyl-sn-glycerol 3-phosphate (lysophosphatidic acid or LPA). Third, the enzyme 1-acyl-sn-glycerol-3-phosphate acyltransferase converts LPA into phosphatidic acid (PA or 1,2-diacyl-sn-glycerol 3-phosphate) by esterifying an acyl-group to the sn-2 position of the glycerol backbone. PA is then transferred to the inner mitochondrial membrane to continue cardiolipin synthesis. Fourth, magnesium-dependent phosphatidate cytidylyltransferase catalyzes the conversion of PA into CDP-diacylglycerol. Fifth, CDP-diacylglycerol--glycerol-3-phosphate 3-phosphatidyltransferase synthesizes phosphatidylglycerophosphate (PGP). Sixth, phosphatidylglycerophosphatase and protein-tyrosine phosphatase dephosphorylates PGP to form phosphatidylglycerol (PG). Last, cardiolipin synthase catalyzes the synthesis of cardiolipin by transferring a phosphatidyl group from a second CDP-diacylglycerol to PG. It requires a divalent metal cation cofactor.

Reactions among these elements:
1. Dihydroxyacetone phosphate + NADH => Glycerol 3-phosphate + NAD; catalysed by Glycerol-3-phosphate dehydrogenase [NAD(+)], cytoplasmic (GPD1)
2. Octanoyl-CoA + Glycerol 3-phosphate => Coenzyme A + LysoPA(8:0/0:0); catalysed by Glycerol-3-phosphate acyltransferase (GPAM)
3. LysoPA(8:0/0:0) + Heptadecanoyl-CoA => Coenzyme A + PA(8:0/17:0); catalysed by 1-Acyl-sn-glycerol-3-phosphate acyltransferase epsilon

Proteins:
Glycerol-3-phosphate dehydrogenase [NAD(+)], cytoplasmic (GPD1, P21695); 1-Acyl-sn-glycerol-3-phosphate acyltransferase epsilon (AGPAT5, Q9NUQ2); Phosphatidate cytidylyltransferase 2 (CDS2, O95674); CDP-diacylglycerol--glycerol-3-phosphate 3-phosphatidyltransferase, mitochondrial (PGS1, Q32NB8); Phosphatidylglycerophosphatase and protein-tyrosine phosphatase 1 (PTPMT1, Q8WUK0); Cardiolipin synthase (CRLS1, Q9UJA2); Glycerol-3-phosphate acyltransferase

Genes in the diagram:
GPAM

Metabolites:
CDP-DG(a-17:0/i-17:0); Coenzyme A; Cytidine monophosphate; Cytidine triphosphate; Dihydroxyacetone phosphate; Glycerol 3-phosphate; Heptadecanoyl-CoA; Hydrogen Ion; LysoPA(8:0/0:0); NAD; NADH; Octanoyl-CoA; PA(8:0/17:0); PG(16:0/16:0); Phosphate; Pyrophosphate; Water

References:
PMID 16678169, PMID 21173190, PMID 22409430, PMID 16460752, PMID 24549054, PMID 7772607, PMID 14702039, PMID 17974005